AcholeplasmataceaeBacterium.mdl (vicru93/Community-scale-metabolic-modelling-in-AD): Purine metabolism
Organism: an organism or community that the file does not name
55 reactions and 54 genes.
The model file names no subsystems; reactions are grouped by the subsystem or pathway that their identifiers have in BiGG, VMH, KEGG or MetaCyc, so a group may be only a fragment of its pathway.

1. XTP pyrophosphohydrolase, EC 3.6.1.-, 3.6.1.66, 3.6.1.19
   H2O + XTP → PPi + 2 H+ + XMP  (cytosol)
   Genes: REF_Acholeplasmataceae_bacterium_RAST.CDS.957

2. Xanthosine-5'-phosphate:L-glutamine amido-ligase (AMP-forming), EC 6.3.5.2
   H2O + ATP + L-Glutamine + XMP → PPi + AMP + L-Glutamate + 3 H+ + GMP  (cytosol)
   Genes: REF_Acholeplasmataceae_bacterium_RAST.CDS.1340 or REF_Acholeplasmataceae_bacterium_RAST.CDS.1340

3. inosine-5'-phosphate:NADP+ oxidoreductase (aminating), EC 1.6.6.8, 1.7.1.7
   NADPH + 2 H+ + GMP → NADP + NH3 + IMP  (cytosol)
   Genes: REF_Acholeplasmataceae_bacterium_RAST.CDS.807 and REF_Acholeplasmataceae_bacterium_RAST.CDS.807_mRNA

4. IMP:L-aspartate ligase (GDP-forming), EC 6.3.4.4
   GTP + L-Aspartate + IMP → Phosphate + GDP + 2 H+ + Adenylosuccinate  (cytosol)
   Genes: REF_Acholeplasmataceae_bacterium_RAST.CDS.561 and REF_Acholeplasmataceae_bacterium_RAST.CDS.561_mRNA

5. N6-(1,2-dicarboxyethyl)AMP AMP-lyase (fumarate-forming), EC 4.3.2.2
   Adenylosuccinate ⇌ AMP + Fumarate  (cytosol)
   Genes: REF_Acholeplasmataceae_bacterium_RAST.CDS.562 or REF_Acholeplasmataceae_bacterium_RAST.CDS.562

6. 1-(5'-Phosphoribosyl)-5-amino-4-(N-succinocarboxamide)-imidazole AMP-lyase, EC 4.3.2.2
   SAICAR ⇌ H+ + Fumarate + AICAR  (cytosol)
   Genes: REF_Acholeplasmataceae_bacterium_RAST.CDS.562

7. 1-(5'-Phosphoribosyl)-5-amino-4-imidazolecarboxamide:pyrophosphate phosphoribosyltransferase, EC 2.4.2.7
   PPi + H+ + AICAR ⇌ PRPP + 5-Amino-4-imidazolecarboxyamide  (cytosol)
   Genes: REF_Acholeplasmataceae_bacterium_RAST.CDS.742 and REF_Acholeplasmataceae_bacterium_RAST.CDS.742_mRNA

8. IMP:diphosphate phospho-D-ribosyltransferase, EC 2.4.2.8
   PRPP + HYXN → PPi + H+ + IMP  (cytosol)
   Genes: REF_Acholeplasmataceae_bacterium_RAST.CDS.1588_mRNA and REF_Acholeplasmataceae_bacterium_RAST.CDS.1588

9. Inosine 5'-monophosphate phosphohydrolase, EC 3.1.3.99, 3.1.3.5
   H2O + IMP → Phosphate + Inosine  (cytosol)
   Genes: REF_Acholeplasmataceae_bacterium_RAST.CDS.767_mRNA and REF_Acholeplasmataceae_bacterium_RAST.CDS.767

10. inosine:phosphate alpha-D-ribosyltransferase, EC 2.4.2.15, 2.4.2.1
   Phosphate + Inosine ⇌ HYXN + Ribose 1-phosphate  (cytosol)
   Genes: REF_Acholeplasmataceae_bacterium_RAST.CDS.763 and REF_Acholeplasmataceae_bacterium_RAST.CDS.763_mRNA

11. Deoxyinosine:orthophosphate ribosyltransferase, EC 2.4.2.4, 2.4.2.1
   Phosphate + Deoxyinosine ⇌ HYXN + deoxyribose-1-phosphate  (cytosol)
   Genes: REF_Acholeplasmataceae_bacterium_RAST.CDS.763 and REF_Acholeplasmataceae_bacterium_RAST.CDS.763_mRNA

12. Deoxyadenosine:orthophosphate ribosyltransferase, EC 2.4.2.1
   Phosphate + Deoxyadenosine ⇌ Adenine + deoxyribose-1-phosphate  (cytosol)
   Genes: REF_Acholeplasmataceae_bacterium_RAST.CDS.763 and REF_Acholeplasmataceae_bacterium_RAST.CDS.763_mRNA

13. AMP:diphosphate phospho-D-ribosyltransferase, EC 2.4.2.8, 2.4.2.7
   PRPP + Adenine → PPi + AMP + H+  (cytosol)
   Genes: REF_Acholeplasmataceae_bacterium_RAST.CDS.742 and REF_Acholeplasmataceae_bacterium_RAST.CDS.742_mRNA

14. Adenosine:phosphate alpha-D-ribosyltransferase, EC 2.4.2.1
   Phosphate + Adenosine ⇌ Adenine + Ribose 1-phosphate  (cytosol)
   Genes: REF_Acholeplasmataceae_bacterium_RAST.CDS.763 and REF_Acholeplasmataceae_bacterium_RAST.CDS.763_mRNA

15. guanosine:phosphate alpha-D-ribosyltransferase, EC 2.4.2.15, 2.4.2.1
   Phosphate + Guanosine ⇌ Guanine + Ribose 1-phosphate  (cytosol)
   Genes: REF_Acholeplasmataceae_bacterium_RAST.CDS.763 and REF_Acholeplasmataceae_bacterium_RAST.CDS.763_mRNA

16. GMP:diphosphate 5-phospho-alpha-D-ribosyltransferase, EC 2.4.2.22, 2.4.2.7, 2.4.2.8
   PRPP + Guanine → PPi + H+ + GMP  (cytosol)
   Genes: REF_Acholeplasmataceae_bacterium_RAST.CDS.1588_mRNA and REF_Acholeplasmataceae_bacterium_RAST.CDS.1588

17. Guanosine 5'-monophosphate phosphohydrolase, EC 3.1.3.5
   H2O + GMP → Phosphate + Guanosine  (cytosol)
   Genes: REF_Acholeplasmataceae_bacterium_RAST.CDS.767_mRNA and REF_Acholeplasmataceae_bacterium_RAST.CDS.767

18. ATP:GMP phosphotransferase, EC 2.7.4.8
   ATP + H+ + GMP ⇌ ADP + GDP  (cytosol)
   Genes: REF_Acholeplasmataceae_bacterium_RAST.CDS.396 and REF_Acholeplasmataceae_bacterium_RAST.CDS.396_mRNA

19. Deoxyguanosine:orthophosphate ribosyltransferase, EC 2.4.2.4, 2.4.2.1
   Phosphate + Deoxyguanosine ⇌ Guanine + deoxyribose-1-phosphate  (cytosol)
   Genes: REF_Acholeplasmataceae_bacterium_RAST.CDS.763 and REF_Acholeplasmataceae_bacterium_RAST.CDS.763_mRNA

20. Xanthosine:orthophosphate ribosyltransferase, EC 2.4.2.-, 2.4.2.1
   Phosphate + Xanthosine ⇌ XAN + Ribose 1-phosphate  (cytosol)
   Genes: REF_Acholeplasmataceae_bacterium_RAST.CDS.763 and REF_Acholeplasmataceae_bacterium_RAST.CDS.763_mRNA

21. IMP 1,2-hydrolase (decyclizing), EC 3.5.4.10, 2.1.2.3
   H2O + IMP ⇌ FAICAR  (cytosol)
   Genes: REF_Acholeplasmataceae_bacterium_RAST.CDS.1342

22. 10-Formyltetrahydrofolate:5'-phosphoribosyl-5-amino-4-imidazolecarboxamide formyltransferase, EC 2.1.2.3
   10-Formyltetrahydrofolate + AICAR ⇌ Tetrahydrofolate + FAICAR  (cytosol)
   Genes: REF_Acholeplasmataceae_bacterium_RAST.CDS.1342

23. 10-Formyltetrahydrofolate:5'-phosphoribosylglycinamide formyltransferase, EC 2.1.2.2
   10-Formyltetrahydrofolate + GAR ⇌ H+ + Tetrahydrofolate + N-Formyl-GAR  (cytosol)
   Genes: REF_Acholeplasmataceae_bacterium_RAST.CDS.1343_mRNA and REF_Acholeplasmataceae_bacterium_RAST.CDS.1343

24. 5'-Phosphoribosylformylglycinamide:L-glutamine amido-ligase (ADP-forming), EC 6.3.5.3
   H2O + ATP + L-Glutamine + N-Formyl-GAR → ADP + Phosphate + L-Glutamate + H+ + 5'-Phosphoribosylformylglycinamidine  (cytosol)
   Genes: REF_Acholeplasmataceae_bacterium_RAST.CDS.1347

25. 2-(Formamido)-N1-(5-phosphoribosyl)acetamidine cyclo-ligase (ADP-forming), EC 6.3.3.1
   ATP + 5'-Phosphoribosylformylglycinamidine → ADP + Phosphate + H+ + AIR  (cytosol)
   Genes: REF_Acholeplasmataceae_bacterium_RAST.CDS.1344 and REF_Acholeplasmataceae_bacterium_RAST.CDS.1344_mRNA

26. 5-amino-1-(5-phospho-D-ribosyl)imidazole:carbon-dioxide ligase (ADP-forming), EC 6.3.4.18
   ATP + H2CO3 + AIR → ADP + Phosphate + H+ + 5-phosphoribosyl-5-carboxyaminoimidazole  (cytosol)
   Genes: REF_Acholeplasmataceae_bacterium_RAST.CDS.1348_mRNA and REF_Acholeplasmataceae_bacterium_RAST.CDS.1348

27. 5-carboxyamino-1-(5-phospho-D-ribosyl)imidazole carboxymutase, EC 5.4.99.18
   5-phosphoribosyl-5-carboxyaminoimidazole ⇌ 5'-Phosphoribosyl-4-carboxy-5-aminoimidazole  (cytosol)
   Genes: REF_Acholeplasmataceae_bacterium_RAST.CDS.1349_mRNA and REF_Acholeplasmataceae_bacterium_RAST.CDS.1349

28. 1-(5-Phosphoribosyl)-5-amino-4-carboxyimidazole:L-aspartate ligase (ADP-forming), EC 6.3.2.6
   ATP + L-Aspartate + 5'-Phosphoribosyl-4-carboxy-5-aminoimidazole → ADP + Phosphate + H+ + SAICAR  (cytosol)
   Genes: REF_Acholeplasmataceae_bacterium_RAST.CDS.1346 and REF_Acholeplasmataceae_bacterium_RAST.CDS.1346_mRNA

29. IMP:NAD+ oxidoreductase, EC 1.1.1.205
   H2O + NAD + IMP ⇌ NADH + H+ + XMP  (cytosol)
   Genes: REF_Acholeplasmataceae_bacterium_RAST.CDS.1350

30. Xanthosine 5'-phosphate phosphohydrolase, EC 3.1.3.5
   H2O + XMP → Phosphate + Xanthosine  (cytosol)
   Genes: REF_Acholeplasmataceae_bacterium_RAST.CDS.767_mRNA and REF_Acholeplasmataceae_bacterium_RAST.CDS.767

31. 5-phosphoribosylamine:diphosphate phospho-alpha-D-ribosyltransferase (glutamate-amidating), EC 2.4.2.14
   H2O + L-Glutamine + PRPP → PPi + L-Glutamate + H+ + 5-Phosphoribosylamine  (cytosol)
   Genes: REF_Acholeplasmataceae_bacterium_RAST.CDS.1345_mRNA and REF_Acholeplasmataceae_bacterium_RAST.CDS.1345

32. 5-Phospho-D-ribosylamine:glycine ligase (ADP-forming), EC 6.3.4.13
   ATP + Glycine + 5-Phosphoribosylamine → ADP + Phosphate + H+ + GAR  (cytosol)
   Genes: REF_Acholeplasmataceae_bacterium_RAST.CDS.1341_mRNA and REF_Acholeplasmataceae_bacterium_RAST.CDS.1341

33. guanosine-3',5'-bis(diphosphate) 3'-diphosphohydrolase, EC 3.1.7.2
   H2O + Guanosine 3',5'-bis(diphosphate) → PPi + GDP  (cytosol)
   Genes: REF_Acholeplasmataceae_bacterium_RAST.CDS.741

34. Inosine 5'-triphosphate pyrophosphohydrolase, EC 3.6.1.-, 3.6.1.8, 3.6.1.19
   H2O + ITP → PPi + 2 H+ + IMP  (cytosol)
   Genes: REF_Acholeplasmataceae_bacterium_RAST.CDS.957

35. ATP:AMP phosphotransferase, EC 2.7.4.3
   ATP + AMP + H+ ⇌ 2 ADP  (cytosol)
   Genes: REF_Acholeplasmataceae_bacterium_RAST.CDS.1662_mRNA and REF_Acholeplasmataceae_bacterium_RAST.CDS.1662

36. dGTP:pyruvate 2-O-phosphotransferase, EC 2.7.1.40
   Pyruvate + dGTP ⇌ Phosphoenolpyruvate + H+ + dGDP  (cytosol)
   Genes: REF_Acholeplasmataceae_bacterium_RAST.CDS.272 and REF_Acholeplasmataceae_bacterium_RAST.CDS.272_mRNA

37. dATP:pyruvate 2-O-phosphotransferase, EC 2.7.1.40
   Pyruvate + dATP ⇌ Phosphoenolpyruvate + H+ + dADP  (cytosol)
   Genes: REF_Acholeplasmataceae_bacterium_RAST.CDS.272 and REF_Acholeplasmataceae_bacterium_RAST.CDS.272_mRNA

38. ATP:dAMP phosphotransferase, EC 2.7.4.3, 2.7.4.11
   ATP + H+ + dAMP ⇌ ADP + dADP  (cytosol)
   Genes: REF_Acholeplasmataceae_bacterium_RAST.CDS.1662_mRNA and REF_Acholeplasmataceae_bacterium_RAST.CDS.1662

39. ATP:(d)GMP phosphotransferase, EC 2.7.4.12, 2.7.4.8
   ATP + H+ + dGMP ⇌ ADP + dGDP  (cytosol)
   Genes: REF_Acholeplasmataceae_bacterium_RAST.CDS.396 and REF_Acholeplasmataceae_bacterium_RAST.CDS.396_mRNA

40. 2'-Deoxyguanosine 5'-monophosphate phosphohydrolase, EC 3.1.3.5
   H2O + dGMP → Phosphate + Deoxyguanosine  (cytosol)
   Genes: REF_Acholeplasmataceae_bacterium_RAST.CDS.767_mRNA and REF_Acholeplasmataceae_bacterium_RAST.CDS.767

41. Adenosine 5'-monophosphate phosphohydrolase, EC 3.1.3.5
   H2O + AMP → Phosphate + Adenosine  (cytosol)
   Genes: REF_Acholeplasmataceae_bacterium_RAST.CDS.767_mRNA and REF_Acholeplasmataceae_bacterium_RAST.CDS.767

42. ADPribose ribophosphohydrolase, EC 3.6.1.13, 3.6.1.-, 3.6.1.21, 3.6.1.53
   H2O + ADPribose → AMP + 2 H+ + ribose-5-phosphate  (cytosol)
   Genes: REF_Acholeplasmataceae_bacterium_RAST.CDS.500 and REF_Acholeplasmataceae_bacterium_RAST.CDS.500_mRNA

43. 2'-Deoxyadenosine 5'-diphosphate:oxidized-thioredoxin 2'-oxidoreductase, EC 1.17.4.1
   ADP + trdrd → H2O + dADP + trdox  (cytosol)
   Genes: (REF_Acholeplasmataceae_bacterium_RAST.CDS.138_mRNA and REF_Acholeplasmataceae_bacterium_RAST.CDS.138) or (REF_Acholeplasmataceae_bacterium_RAST.CDS.139_mRNA and REF_Acholeplasmataceae_bacterium_RAST.CDS.139)

44. GTP:pyruvate 2-O-phosphotransferase, EC 2.7.1.40
   Pyruvate + GTP → GDP + Phosphoenolpyruvate + H+  (cytosol)
   Genes: REF_Acholeplasmataceae_bacterium_RAST.CDS.272 and REF_Acholeplasmataceae_bacterium_RAST.CDS.272_mRNA

45. ATP:GTP 3'-diphosphotransferase, EC 2.7.6.5
   ATP + GTP → AMP + 2 H+ + Guanosine 5'-triphosphate,3'-diphosphate  (cytosol)
   Genes: REF_Acholeplasmataceae_bacterium_RAST.CDS.741

46. ATP diphosphate-lyase (cyclizing; 3',5'-cyclic-AMP-forming), EC 4.6.1.1
   ATP → PPi + H+ + cAMP  (cytosol)
   Genes: REF_Acholeplasmataceae_bacterium_RAST.CDS.210 and REF_Acholeplasmataceae_bacterium_RAST.CDS.1318_mRNA and REF_Acholeplasmataceae_bacterium_RAST.CDS.210_mRNA and REF_Acholeplasmataceae_bacterium_RAST.CDS.1318

47. 2',3'-Cyclic AMP 3'-nucleotidohydrolase, EC 3.1.4.16
   H2O + 2',3'-Cyclic AMP → H+ + 3'-AMP  (cytosol)
   Genes: REF_Acholeplasmataceae_bacterium_RAST.CDS.337 and REF_Acholeplasmataceae_bacterium_RAST.CDS.337_mRNA

48. 2',3'-Cyclic GMP 3'-nucleotidohydrolase, EC 3.1.4.16
   H2O + 2',3'-Cyclic GMP → H+ + Gp  (cytosol)
   Genes: REF_Acholeplasmataceae_bacterium_RAST.CDS.337 and REF_Acholeplasmataceae_bacterium_RAST.CDS.337_mRNA

49. GTP phosphohydrolase (vesicle-releasing), EC 3.6.5.2, 3.6.1.5, 3.6.1.15, 3.6.5.4, 3.6.5.3, 3.6.5.6, 3.6.5.1, 3.6.5.5
   H2O + GTP → Phosphate + GDP + H+  (cytosol)
   Genes: REF_Acholeplasmataceae_bacterium_RAST.CDS.334 and REF_Acholeplasmataceae_bacterium_RAST.CDS.334_mRNA

50. 2'-Deoxyadenosine 5'-monophosphate phosphohydrolase, EC 3.1.3.5
   H2O + dAMP → Phosphate + Deoxyadenosine  (cytosol)
   Genes: REF_Acholeplasmataceae_bacterium_RAST.CDS.767_mRNA and REF_Acholeplasmataceae_bacterium_RAST.CDS.767

51. 2'-Deoxyguanosine 5'-diphosphate:oxidized-thioredoxin 2'-oxidoreductase, EC 1.17.4.1
   GDP + trdrd → H2O + dGDP + trdox  (cytosol)
   Genes: REF_Acholeplasmataceae_bacterium_RAST.CDS.1674 or (REF_Acholeplasmataceae_bacterium_RAST.CDS.139_mRNA and REF_Acholeplasmataceae_bacterium_RAST.CDS.138_mRNA and REF_Acholeplasmataceae_bacterium_RAST.CDS.139 and REF_Acholeplasmataceae_bacterium_RAST.CDS.138)

52. 2'-Deoxyinosine-5'-triphosphate pyrophosphohydrolase, EC 3.6.1.-, 3.6.1.19
   H2O + dITP → PPi + 2 H+ + dIMP  (cytosol)
   Genes: REF_Acholeplasmataceae_bacterium_RAST.CDS.957

53. rxn04457
   5-Hydroxy-2-oxo-4-ureido-2,5-dihydro-1H-imidazole-5-carboxylate → CO2 + (R)-Allantoin  (cytosol)

54. ATP hydrolysis, EC 3.6.3.3, 3.6.3.51, 3.6.1.5, 3.6.3.17, 3.6.3.48, 3.6.3.6, 3.6.4.2, 3.6.3.1, 3.6.3.34, 3.6.3.11, 3.6.3.26, 3.6.3.36, 3.6.1.3, 3.6.3.27, 3.6.3.32, 3.6.3.55, 3.6.3.19, 3.6.3.41, 3.6.3.28, 3.6.3.5, 3.6.3.54, 3.6.1.8, 3.6.3.15, 3.6.3.8, 3.6.1.15, 3.6.3.7, 3.6.3.9, 3.6.4.10, 3.6.4.1, 3.6.4.5, 3.6.3.23, 3.6.4.6, 3.6.4.4, 3.6.3.16, 3.6.4.11, 3.6.4.12, 3.6.3.20, 3.6.3.37, 3.6.3.18, 3.6.3.42, 3.6.3.52, 3.6.3.49, 3.6.4.9, 3.6.3.35, 3.6.4.7, 3.6.3.29, 3.6.3.4, 3.6.3.53, 3.6.3.24, 3.6.4.13, 3.6.3.12, 3.6.3.33, 3.6.3.46, 3.6.3.47, 3.6.4.8, 3.6.3.25, 3.6.3.43, 3.6.3.44, 3.6.3.2, 3.6.3.38, 3.6.3.10, 3.6.3.14, 3.6.3.21, 3.6.3.31, 3.6.3.30, 3.6.3.40, 3.6.3.39, 3.6.3.50, 3.6.4.3, 3.6.3.22
   ATP + H2O → ADP + Phosphate + H+  (cytosol)

55. ATP:GDP phosphotransferase, EC 2.7.4.6
   ATP + GDP → ADP + GTP  (cytosol)

Genes: REF_Acholeplasmataceae_bacterium_RAST.CDS.1588_mRNA, REF_Acholeplasmataceae_bacterium_RAST.CDS.1588, REF_Acholeplasmataceae_bacterium_RAST.CDS.763, REF_Acholeplasmataceae_bacterium_RAST.CDS.763_mRNA, REF_Acholeplasmataceae_bacterium_RAST.CDS.562, REF_Acholeplasmataceae_bacterium_RAST.CDS.742, REF_Acholeplasmataceae_bacterium_RAST.CDS.742_mRNA, REF_Acholeplasmataceae_bacterium_RAST.CDS.957, REF_Acholeplasmataceae_bacterium_RAST.CDS.741, REF_Acholeplasmataceae_bacterium_RAST.CDS.807, REF_Acholeplasmataceae_bacterium_RAST.CDS.807_mRNA, REF_Acholeplasmataceae_bacterium_RAST.CDS.1662_mRNA, REF_Acholeplasmataceae_bacterium_RAST.CDS.1662, REF_Acholeplasmataceae_bacterium_RAST.CDS.767_mRNA, REF_Acholeplasmataceae_bacterium_RAST.CDS.767, REF_Acholeplasmataceae_bacterium_RAST.CDS.272, REF_Acholeplasmataceae_bacterium_RAST.CDS.272_mRNA, REF_Acholeplasmataceae_bacterium_RAST.CDS.1340, REF_Acholeplasmataceae_bacterium_RAST.CDS.1345_mRNA, REF_Acholeplasmataceae_bacterium_RAST.CDS.1345, REF_Acholeplasmataceae_bacterium_RAST.CDS.561, REF_Acholeplasmataceae_bacterium_RAST.CDS.561_mRNA, REF_Acholeplasmataceae_bacterium_RAST.CDS.396, REF_Acholeplasmataceae_bacterium_RAST.CDS.396_mRNA, REF_Acholeplasmataceae_bacterium_RAST.CDS.1346, REF_Acholeplasmataceae_bacterium_RAST.CDS.1346_mRNA, REF_Acholeplasmataceae_bacterium_RAST.CDS.1342, REF_Acholeplasmataceae_bacterium_RAST.CDS.1349_mRNA, REF_Acholeplasmataceae_bacterium_RAST.CDS.1349, REF_Acholeplasmataceae_bacterium_RAST.CDS.500, REF_Acholeplasmataceae_bacterium_RAST.CDS.500_mRNA, REF_Acholeplasmataceae_bacterium_RAST.CDS.1341_mRNA, REF_Acholeplasmataceae_bacterium_RAST.CDS.1341, REF_Acholeplasmataceae_bacterium_RAST.CDS.138_mRNA, REF_Acholeplasmataceae_bacterium_RAST.CDS.138, REF_Acholeplasmataceae_bacterium_RAST.CDS.139_mRNA, REF_Acholeplasmataceae_bacterium_RAST.CDS.139, REF_Acholeplasmataceae_bacterium_RAST.CDS.210, REF_Acholeplasmataceae_bacterium_RAST.CDS.1318_mRNA, REF_Acholeplasmataceae_bacterium_RAST.CDS.210_mRNA, REF_Acholeplasmataceae_bacterium_RAST.CDS.1318, REF_Acholeplasmataceae_bacterium_RAST.CDS.1344, REF_Acholeplasmataceae_bacterium_RAST.CDS.1344_mRNA, REF_Acholeplasmataceae_bacterium_RAST.CDS.337, REF_Acholeplasmataceae_bacterium_RAST.CDS.337_mRNA, REF_Acholeplasmataceae_bacterium_RAST.CDS.1350, REF_Acholeplasmataceae_bacterium_RAST.CDS.334, REF_Acholeplasmataceae_bacterium_RAST.CDS.334_mRNA, REF_Acholeplasmataceae_bacterium_RAST.CDS.1347, REF_Acholeplasmataceae_bacterium_RAST.CDS.1674, REF_Acholeplasmataceae_bacterium_RAST.CDS.1348_mRNA, REF_Acholeplasmataceae_bacterium_RAST.CDS.1348, REF_Acholeplasmataceae_bacterium_RAST.CDS.1343_mRNA, REF_Acholeplasmataceae_bacterium_RAST.CDS.1343